One subsystem of akk_GCF_026072915.1 (Zhangjyfree/fast-mic-manuscript), a genome-scale metabolic model of an organism or community that the file does not name: 3 reactions and 3 genes.

reaction | equation | compartment | EC | gene rule | PMID
ATP:L-aspartate 4-phosphotransferase | ATP + L-Aspartate <=> ADP + 4-Phospho-L-aspartate | cytosol | 2.7.2.4 | NZ_AP025943_1_2313 | -
L-Aspartate-4-semialdehyde:NADP+ oxidoreductase (phosphorylating) | Phosphate + NADP + L-Aspartate4-semialdehyde <=> H+ + NADPH + 4-Phospho-L-aspartate | cytosol | 1.2.1.11 | NZ_AP025943_1_485 | -
L-2,4-diaminobutyrate:2-oxoglutarate 4-aminotransferase | L-Glutamate + L-Aspartate4-semialdehyde <=> 2-Oxoglutarate + L-2,4-Diaminobutyrate | cytosol | 2.6.1.76 | NZ_AP025943_1_1378 | -

Genes: NZ_AP025943_1_2313, NZ_AP025943_1_485, NZ_AP025943_1_1378

Subsystem: norspermidine biosynthesis